# Cardiolipin Biosynthesis CL(16:1(9Z)/16:1(9Z)/16:1(9Z)/22:5(7Z,10Z,13Z,16Z,19Z)) (SMP0093001, PW094022)

Organism: Rattus norvegicus
Category: Metabolic

## Summary
Cardiolipin (CL) is an important component of the inner mitochondrial membrane where it constitutes about 20% of the total lipid composition. It is essential for the optimal function of numerous enzymes that are involved in mitochondrial energy metabolism (Wikipedia). Cardiolipin biosynthesis occurs mainly in the mitochondria, but there also exists an alternative synthesis route for CDP-diacylglycerol that takes place in the endoplasmic reticulum. This second route may supplement this pathway. All membrane-localized enzymes are coloured dark green in the image. First, dihydroxyacetone phosphate (or glycerone phosphate) from glycolysis is used by the cytosolic enzyme glycerol-3-phosphate dehydrogenase [NAD(+)] to synthesize sn-glycerol 3-phosphate. Second, the mitochondrial outer membrane enzyme glycerol-3-phosphate acyltransferase esterifies an acyl-group to the sn-1 position of sn-glycerol 3-phosphate to form 1-acyl-sn-glycerol 3-phosphate (lysophosphatidic acid or LPA). Third, the enzyme 1-acyl-sn-glycerol-3-phosphate acyltransferase converts LPA into phosphatidic acid (PA or 1,2-diacyl-sn-glycerol 3-phosphate) by esterifying an acyl-group to the sn-2 position of the glycerol backbone. PA is then transferred to the inner mitochondrial membrane to continue cardiolipin synthesis. Fourth, magnesium-dependent phosphatidate cytidylyltransferase catalyzes the conversion of PA into CDP-diacylglycerol. Fifth, CDP-diacylglycerol--glycerol-3-phosphate 3-phosphatidyltransferase synthesizes phosphatidylglycerophosphate (PGP). Sixth, phosphatidylglycerophosphatase and protein-tyrosine phosphatase dephosphorylates PGP to form phosphatidylglycerol (PG). Last, cardiolipin synthase catalyzes the synthesis of cardiolipin by transferring a phosphatidyl group from a second CDP-diacylglycerol to PG. It requires a divalent metal cation cofactor.

## Reactions
1. NADH + Dihydroxyacetone phosphate + Hydrogen Ion => NAD + Glycerol 3-phosphate; catalyst: Glycerol-3-phosphate dehydrogenase [NAD(+)], cytoplasmic (Gpd1l)
2. Palmitoleyl-CoA + Glycerol 3-phosphate => Coenzyme A + LPA(16:1(9Z)/0:0); catalyst: Glycerol-3-phosphate acyltransferase 2, mitochondrial (Gpat2)
3. LPA(16:1(9Z)/0:0) + Palmitoleyl-CoA => Coenzyme A + PA(16:1(9Z)/16:1(9Z)); catalyst: 1-acylglycerol-3-phosphate O-acyltransferase 1
4. Transport: PA(16:1(9Z)/16:1(9Z)) [Mitochondrial Outer Membrane] => PA(16:1(9Z)/16:1(9Z)) [Mitochondrial Inner Membrane]
5. Cytidine triphosphate + PA(16:1(9Z)/16:1(9Z)) => CDP-DG(16:1(9Z)/16:1(9Z)) + Pyrophosphate; catalyst: Phosphatidate cytidylyltransferase (Cds2); EC 2.7.7.41
6. CDP-DG(16:1(9Z)/16:1(9Z)) + Glycerol 3-phosphate => Cytidine monophosphate + PGP(16:1(9Z)/16:1(9Z)); catalyst: CDP-diacylglycerol--glycerol-3-phosphate 3-phosphatidyltransferase (Pgs1); EC 2.7.8.5
7. PGP(16:1(9Z)/16:1(9Z)) + Water => PG(16:1(9Z)/16:1(9Z)) + Phosphate; catalyst: Phosphatidylglycerophosphatase and protein-tyrosine phosphatase 1 (Ptpmt1)
8. PG(16:1(9Z)/16:1(9Z)) + CDP-DG(16:1(9Z)/22:5(7Z,10Z,13Z,16Z,19Z)) => Cytidine monophosphate + CL(16:1(9Z)/16:1(9Z)/16:1(9Z)/22:5(7Z,10Z,13Z,16Z,19Z)); catalyst: Cardiolipin synthase (CMP-forming) (Crls1)

## Linked pathways
Glycolysis via Dihydroxyacetone phosphate

## Proteins
Phosphatidate cytidylyltransferase (Cds2, G3V8W2); Phosphatidylglycerophosphatase and protein-tyrosine phosphatase 1 (Ptpmt1, G3V7B6); CDP-diacylglycerol--glycerol-3-phosphate 3-phosphatidyltransferase (Pgs1, D4A5W8); Cardiolipin synthase (CMP-forming) (Crls1, Q5U2V5); Glycerol-3-phosphate dehydrogenase [NAD(+)] (Gpd1l, D3ZAP9); Glycerol-3-phosphate acyltransferase 2, mitochondrial (Gpat2, D3ZI76); 1-acylglycerol-3-phosphate O-acyltransferase 1

## Metabolites
CDP-DG(16:1(9Z)/16:1(9Z)); CDP-DG(16:1(9Z)/22:5(7Z,10Z,13Z,16Z,19Z)); CL(16:1(9Z)/16:1(9Z)/16:1(9Z)/22:5(7Z,10Z,13Z,16Z,19Z)); Coenzyme A; Cytidine monophosphate; Cytidine triphosphate; Dihydroxyacetone phosphate; Glycerol 3-phosphate; Hydrogen Ion; LPA(16:1(9Z)/0:0); NAD; NADH; PA(16:1(9Z)/16:1(9Z)); PG(16:1(9Z)/16:1(9Z)); PGP(16:1(9Z)/16:1(9Z)); Palmitoleyl-CoA; Phosphate; Pyrophosphate; Water